AGORA2 Shigella flexneri 2a strain BS1025: genome-scale metabolic model of Shigella flexneri 2a strain BS1025 (version 2.01)
AGORA2 reconstructs the metabolism of human-associated microbes: drafts from KBase/ModelSEED refined with the DEMETER pipeline (Heinken et al. 2023, PMID 36658342).

The model has 1709 reactions, 1429 metabolites and 776 genes. Metabolites by compartment: cytosol 1085, extracellular space 172, periplasm 172.

Subsystems (reactions, genes):
- Transport, periplasmatic: 373, 0
- Glycerophospholipid metabolism: 189, 26
- Exchange/demand reaction: 181, 99
- Fatty acid synthesis: 126, 9
- Nucleotide interconversion: 69, 43
- Glycolysis/gluconeogenesis: 33, 35
- Cell wall biosynthesis: 33, 20
- Lipopolysaccharide biosynthesis: 30, 24
- Reactions with no subsystem: 30, 14
- Arginine and proline metabolism: 29, 24
- Valine, leucine, and isoleucine metabolism: 27, 22
- Pentose phosphate pathway: 25, 23
- Citric acid cycle: 24, 26
- Pyruvate metabolism: 23, 33
- Pyrimidine synthesis: 23, 18
- Ubiquinone and other terpenoid-quinone biosynthesis: 22, 15
- Folate metabolism: 21, 18
- Methionine and cysteine metabolism: 19, 17
- Peptide metabolism: 18, 7
- Glycine, serine, alanine, and threonine metabolism: 18, 20
- NAD metabolism: 18, 18
- Starch and sucrose metabolism: 17, 14
- Phenylalanine metabolism: 16, 20
- Pentose and glucuronate interconversions: 15, 14
- Terpenoid backbone biosynthesis: 15, 9
- Fructose and mannose metabolism: 15, 18
- Vitamin B12 metabolism: 14, 7
- Tyrosine metabolism: 13, 13
- Vitamin B6 metabolism: 13, 10
- Aminosugar metabolism: 13, 12
- Purine synthesis: 13, 12
- Vitamin B2 metabolism: 13, 14
- Glyoxylate and dicarboxylate metabolism: 13, 20
- Purine catabolism: 11, 13
- Histidine metabolism: 11, 9
- Tryptophan metabolism: 10, 9
- Fatty acid oxidation: 10, 7
- CoA synthesis: 10, 9
- Alanine and aspartate metabolism: 10, 11
- Pyrimidine catabolism: 10, 8
- Lysine metabolism: 10, 7
- Thiamine metabolism: 9, 9
- Heme synthesis: 9, 8
- Glutathione metabolism: 8, 12
- Galactose metabolism: 8, 10
- Glutamate metabolism: 7, 14
- Urea cycle: 7, 6
- Biotin metabolism: 7, 9
- Sulfur metabolism: 7, 9
- Ascorbate and aldarate metabolism: 6, 4
- Propanoate metabolism: 6, 9
- Butanoate metabolism: 4, 6
- Nucleotide salvage pathway: 4, 4
- Others: 4, 4
- Cholesterol metabolism: 4, 3
- Tetrahydrobiopterin metabolism: 3, 2
- Plant polysaccharide degradation: 3, 1
- Inositol phosphate metabolism: 3, 1
- Nitrogen metabolism: 3, 2
- ROS detoxification: 3, 6
- Aminobenzoate degradation: 2, 2
- Beta-alanine metabolism: 2, 2
- Biosynthesis of siderophore group nonribosomal peptides: 2, 2
- Nucleotide sugar metabolism: 2, 4
- tRNA Charging: 2, 2
- Drug metabolism: 2, 0
- Unassigned: 2, 1
- Carbon fixation pathways in prokaryotes: 1, 2
- Transport, extracellular: 1, 0
- Miscellaneous: 1, 1
- Squalene and cholesterol synthesis: 1, 1
- Oxidative phosphorylation: 1, 1
- Lipoate metabolism: 1, 1
- Selenoamino acid metabolism: 1, 1